AGORA2 Escherichia coli ABU 83972: Flavonoid, isoflavonoid, and polyphenol metabolism
Organism: Escherichia coli ABU 83972
23 reactions and 21 genes.

1. S-Adenosyl-L-methionine:zymosterol C-methyltransferase
   S-Adenosyl-L-methionine + zymosterol <=> S-Adenosyl-L-homocysteine + Fecosterol + H+  (cytosol)
   Genes: ECABU_RS15775 or WP_000816232.1

2. S-Adenosyl-L-methionine: Cycloartenol Methyltransferase
   S-Adenosyl-L-methionine + Cycloartenol <=> 24-Methylenecycloartanol + S-Adenosyl-L-homocysteine + H+  (cytosol)
   Genes: WP_000816232.1 or ECABU_RS15775

3. S-Adenosyl-L-methionine:cytochrome-c-L-lysine N6-methyltransferase
   Protein N6,N6-dimethyl-L-lysine + S-Adenosyl-L-methionine <=> Protein N6,N6,N6-trimethyl-L-lysine + S-Adenosyl-L-homocysteine  (cytosol)
   Genes: ECABU_RS13015

4. S-Adenosyl-L-methionine:calmodulin-L-lysine N6-methyltransferase
   S-Adenosyl-L-methionine + Calmodulin L-lysine <=> S-Adenosyl-L-homocysteine + Calmodulin N6-methyl-L-lysine + H+  (cytosol)
   Genes: ECABU_RS13015

5. S-adenosyl-L-methionine:16-methoxy-2,3-dihydro-3-hydroxytabersonine N-methyltransferase
   16-Methoxy-2,3-dihydro-3-hydroxytabersonine + S-Adenosyl-L-methionine <=> S-Adenosyl-L-homocysteine + Deacetoxyvindoline + H+  (cytosol)
   Genes: ECABU_RS00750 or WP_000805462.1

6. S-Adenosyl-L-methionine:5,7,4-trihydroxyflavone 4-O-methyltransferase
   S-Adenosyl-L-methionine + Apigenin <=> Acacetin + S-Adenosyl-L-homocysteine + H+  (cytosol)
   Genes: WP_000098896.1 or ECABU_RS09705

7. hydroxycinnamoyl-CoA:anthocyanidin 3,5-diglucoside 5-O-glucoside-6-O-hydroxycinnamoyltransferase
   Caffeoyl-CoA + Pelargonidin 3,5-di-beta-D-glucoside <=> CoA + H+ + Pelargonidin 3-glucoside 5-caffeoylglucoside  (cytosol)
   Genes: ECABU_RS21245

8. hydroxycinnamoyl-CoA:anthocyanidin 3,5-diglucoside 5-O-glucoside-6-O-hydroxycinnamoyltransferase
   Caffeoyl-CoA + Delphinidin 3,5-diglucoside <=> CoA + Delphinidin 3-glucoside 5-caffoyl-glucoside + H+  (cytosol)
   Genes: ECABU_RS21245

9. hydroxycinnamoyl-CoA:anthocyanidin 3,5-diglucoside 5-O-glucoside-6-O-hydroxycinnamoyltransferase
   4-coumaroyl-CoA(4-) + Pelargonidin 3,5-di-beta-D-glucoside <=> Pelargonidin 3-O-beta-D-glucoside 5-O-(6-coumaroyl-beta-D-glucoside) + CoA  (cytosol)
   Genes: ECABU_RS21245

10. hydroxycinnamoyl-CoA:anthocyanidin 3,5-diglucoside 5-O-glucoside-6-O-hydroxycinnamoyltransferase
   4-coumaroyl-CoA(4-) + Delphinidin 3,5-diglucoside <=> Delphinidin 3-O-beta-D-glucoside 5-O-(6-coumaroyl-beta-D-glucoside) + CoA  (cytosol)
   Genes: ECABU_RS21245

11. hydroxycinnamoyl-CoA:anthocyanidin 3,5-diglucoside 5-O-glucoside-6-O-hydroxycinnamoyltransferase
   Caffeoyl-CoA + Cyanin <=> Cyanidin 3-glucoside 5-caffeoylglucoside + CoA + H+  (cytosol)
   Genes: ECABU_RS21245

12. hydroxycinnamoyl-CoA:anthocyanidin 3,5-diglucoside 5-O-glucoside-6-O-hydroxycinnamoyltransferase
   4-coumaroyl-CoA(4-) + Cyanin <=> Cyanidin 3-O-beta-D-glucoside 5-O-(6-coumaroyl-beta-D-glucoside) + CoA  (cytosol)
   Genes: ECABU_RS21245

13. Kievitone-hydrate hydro-lyase
   Kievitone hydrate <=> H2O + Kievitone  (cytosol)
   Genes: ECABU_RS07905

14. 4-Methylumbelliferyl-acetate acylhydrolase
   4-Methylumbelliferyl acetate + H2O <=> Acetate + H+ + Hymecromone  (cytosol)
   Genes: ECABU_RS02785 or WP_000801819.1

15. Malonyl-CoA:anthranilate N-malonyltransferase
   anthranilate + Malonyl-CoA <=> CoA + N-Malonylanthranilate  (cytosol)
   Genes: ECABU_RS00900 or WP_001186653.1

16. (R)-mandelate:NAD+ 2-oxidoreductase
   NAD+ + (R)-Mandelate <=> Benzoylformate + H+ + NADH  (cytosol)
   Genes: WP_000799949.1 or ECABU_RS19435 or WP_001289179.1

17. quercetin:oxygen 2,3-oxidoreductase (decyclizing)
   O2 + Quercetin <=> 2-Protocatechoylphloroglucinolcarboxylate + carbon monoxide  (cytosol)
   Genes: WP_000639816.1

18. (R)-(+)-Citronellal:NAD+ Oxidoreductase
   H2O + NAD+ + (R)-(+)-Citronellal <=> Citronellate + 2 H+ + NADH  (cytosol)
   Genes: WP_000799949.1 or WP_001289179.1 or ECABU_RS19435

19. (S)-(-)-Citronellal:NAD+ Oxidoreductase
   H2O + NAD+ + (S)-3,7-Dimethyloct-6-enal <=> Citronellate + 2 H+ + NADH  (cytosol)
   Genes: ECABU_RS19435 or WP_001289179.1 or WP_000799949.1

20. thiomorpholine-3-carboxylate:NADP+ 5,6-oxidoreductase
   NADP+ + Thiomorpholine 3-carboxylate <=> 3,4-Dehydrothiomorpholine-3-carboxylate + H+ + NADPH  (cytosol)
   Genes: ECABU_RS04905 or WP_001179443.1

21. thiomorpholine-3-carboxylate:NAD+ 5,6-oxidoreductase
   NAD+ + Thiomorpholine 3-carboxylate <=> 3,4-Dehydrothiomorpholine-3-carboxylate + H+ + NADH  (cytosol)
   Genes: WP_001179443.1 or ECABU_RS04905

22. violaxanthin-neoxanthin isomerase (epoxide-opening)
   Violaxanthin <=> Neoxanthin  (cytosol)
   Genes: ECABU_RS03975 or ECABU_RS25345

23. violaxanthin-neoxanthin isomerase (epoxide-opening)
   9-cis-Neoxanthin <=> 9-cis-Violaxanthin  (cytosol)
   Genes: ECABU_RS25345 or ECABU_RS03975

Genes: ECABU_RS15775, WP_000816232.1, ECABU_RS13015, ECABU_RS21245, ECABU_RS07905, ECABU_RS02785, WP_000801819.1, ECABU_RS00900, WP_001186653.1, ECABU_RS00750, WP_000805462.1, WP_000799949.1, ECABU_RS19435, WP_001289179.1, WP_000639816.1, WP_000098896.1, ECABU_RS09705, ECABU_RS04905, WP_001179443.1, ECABU_RS03975, ECABU_RS25345